Arnold2014_WT_Cntl_Loopless (HAHerrmann/FluxSamplingCol0Fum2): import
Organism: Arabidopsis thaliana
8 reactions.

reaction | equation | compartment | EC | gene rule | PMID
Import Pi | 3 Adenosine triphosphate [cytosol] + 3 H2O, water [cytosol] → 3 Orthophosphate [cytosol] + 2 H+, proton [chloroplast] + 3 Adenosine diphosphate [cytosol] + Orthophosphate [chloroplast] | several | - | - | - Closed in the default model.
Import NO3 | 2 Adenosine triphosphate + 2 H2O, water → Nitrate + 2 Adenosine diphosphate + 2 Orthophosphate + 2 H+, proton | cytosol | - | - | -
Import SO4 | 3 Adenosine triphosphate + 3 H2O, water → 3 Orthophosphate + 3 Adenosine diphosphate + Sulfate + 3 H+, proton | cytosol | - | - | - Closed in the default model.
Boundary reactions, chloroplast, leaves the system: Photon.
Boundary reactions, cytosol, leaves the system: CO2, carbon dioxide; H2O, water; Ammonia.
Boundary reactions, cytosol, closed by default: Hydrogen sulfide.